Metabolic pathways - Kurthia sp. 11kri321 (part 6 of 6)
KEGG pathway kur01100
Organism: Kurthia sp. 11kri321 (Prokaryotes > Bacteria > Bacilli > Kurthia)
Genes are placed on KEGG's reference pathway by orthology. The organism may not use every step.

Further reactions:
- Indole <=> L-Tryptophan. L-Serine + Indole <=> L-Tryptophan + H2O (R00674, EC 4.2.1.20). Catalysed by tryptophan synthase alpha chain: trpA; tryptophan synthase beta chain: trpB.
- Pyridoxamine phosphate <=> Pyridoxamine. ATP + Pyridoxamine <=> ADP + Pyridoxamine phosphate (R02493, EC 2.7.1.35). Catalysed by pyridoxine kinase: ASO14_2592.
- O-Phospho-L-serine <=> L-Cysteine. O-Phospho-L-serine + Hydrogen sulfide <=> L-Cysteine + Orthophosphate (R07274, EC 2.5.1.47). Catalysed by cysteine synthase: cysK.
- Thiamine <=> 5-(2-Hydroxyethyl)-4-methylthiazole + 4-Amino-5-hydroxymethyl-2-methylpyrimidine. Thiamine + H2O <=> 4-Amino-5-hydroxymethyl-2-methylpyrimidine + 5-(2-Hydroxyethyl)-4-methylthiazole + H+ (R02133, EC 3.5.99.2). Catalysed by thiaminase (transcriptional activator TenA): tenA (ASO14_1761).
- 4-Amino-5-aminomethyl-2-methylpyrimidine <=> 4-Amino-5-hydroxymethyl-2-methylpyrimidine. 4-Amino-5-aminomethyl-2-methylpyrimidine + H2O <=> 4-Amino-5-hydroxymethyl-2-methylpyrimidine + Ammonia (R09993, EC 3.5.99.2). Catalysed by thiaminase (transcriptional activator TenA): tenA.
- Thymine <=> Thymidine. Thymidine + Orthophosphate <=> Thymine + 2-Deoxy-D-ribose 1-phosphate (R01570, EC 2.4.2.2). Catalysed by pyrimidine-nucleoside phosphorylase: pdp.
- Thymidine <=> dTMP. ATP + Thymidine <=> ADP + dTMP (R01567, EC 2.7.1.21). Catalysed by thymidine kinase: tdk (ASO14_2542).
- Thymidine <=> dTMP. dTMP + H2O <=> Thymidine + Orthophosphate (R01569, EC 3.1.3.5). Catalysed by 5'-nucleotidase: ASO14_2037.
- 3-Hydroxypimeloyl-CoA <=> 3-Oxopimeloyl-CoA. 3-Hydroxypimeloyl-CoA + NAD+ <=> 3-Oxopimeloyl-CoA + NADH + H+ (R05305, EC 1.1.1.35). Catalysed by 3-hydroxyacyl-CoA dehydrogenase: ASO14_669.
- 3-Oxopimeloyl-CoA <=> Glutaryl-CoA. 3-Oxopimeloyl-CoA + CoA <=> Glutaryl-CoA + Acetyl-CoA (R05586, EC 2.3.1.16). Catalysed by acetyl-CoA acyltransferase: ASO14_670.
- Biotin <=> Biotinyl-5'-AMP. ATP + Biotin <=> Diphosphate + Biotinyl-5'-AMP (R01074, EC 6.3.4.15). Catalysed by BirA family transcriptional regulator, biotin operon repressor / biotin---[acetyl-CoA-carboxylase] ligase: birA (ASO14_1962).
- Biotinyl-5'-AMP <=> Holo-[carboxylase]. Biotinyl-5'-AMP + Apo-[carboxylase] <=> AMP + Holo-[carboxylase] (R05145, EC 6.3.4.15). Catalysed by BirA family transcriptional regulator, biotin operon repressor / biotin---[acetyl-CoA-carboxylase] ligase: birA.
- HCO3- <=> CO2. HCO3- + H+ <=> CO2 + H2O (R10092, EC 4.2.1.1). Catalysed by carbonic anhydrase: ASO14_456.
- Starch <=> Dextrin. Starch <=> Dextrin + Maltose (R02112, EC 3.2.1.133). Catalysed by cyclomaltodextrinase / maltogenic alpha-amylase / neopullulanase: ASO14_2382.
- Cyclomaltodextrin <=> Maltodextrin. Cyclomaltodextrin + H2O <=> Maltodextrin (R03122, EC 3.2.1.54). Catalysed by cyclomaltodextrinase / maltogenic alpha-amylase / neopullulanase: ASO14_2382.
- Maltodextrin <=> Maltose. Maltodextrin + H2O <=> Maltose (R11262, EC 3.2.1.133). Catalysed by cyclomaltodextrinase / maltogenic alpha-amylase / neopullulanase: ASO14_2382.
- Tetrahydrobiopterin <=> 7,8-Dihydrobiopterin. Tetrahydrobiopterin + NADP+ <=> 7,8-Dihydrobiopterin + NADPH + H+ (R11765, EC 1.5.1.3). Catalysed by dihydrofolate reductase: ASO14_1845.
- Reduced FMN <=> FMN. Reduced FMN + NADP+ <=> FMN + NADPH + H+ (R05706, EC 1.5.1.38). Catalysed by FMN reductase: ASO14_2626; FMN reductase (NADPH): ASO14_2685.
- Molybdoenzyme molybdenum cofactor <=> Guanylyl molybdenum cofactor. Molybdoenzyme molybdenum cofactor + GTP <=> Guanylyl molybdenum cofactor + Diphosphate (R11581, EC 2.7.7.77). Catalysed by molybdenum cofactor guanylyltransferase: ASO14_126.
- 5-Oxoproline <=> L-Glutamate. ATP + 5-Oxoproline + 2 H2O <=> ADP + Orthophosphate + L-Glutamate (R00251, EC 3.5.2.9). Catalysed by 5-oxoprolinase (ATP-hydrolysing) subunit A: ASO14_2688.
- Propanoate <=> Propanoyl-CoA. ATP + Propanoate + CoA <=> ADP + Orthophosphate + Propanoyl-CoA (R00920, EC 6.2.1.13). Catalysed by acetate---CoA ligase (ADP-forming): ASO14_1622.
- Propanoate <=> Propanoyl-CoA. ATP + Propanoate + CoA <=> AMP + Diphosphate + Propanoyl-CoA (R00925, EC 6.2.1.1). Catalysed by acetyl-CoA synthetase: ASO14_853, ASO14_869.
- D-Tagatose 6-phosphate <=> D-Tagatose 1,6-bisphosphate. D-Tagatose 6-phosphate + ATP <=> D-Tagatose 1,6-bisphosphate + ADP (R03236, EC 2.7.1.11). Catalysed by 6-phosphofructokinase 1: pfkA.
- D-Tagatose 6-phosphate <=> D-Tagatose 1,6-bisphosphate. CTP + D-Tagatose 6-phosphate <=> CDP + D-Tagatose 1,6-bisphosphate (R03237, EC 2.7.1.11). Catalysed by 6-phosphofructokinase 1: pfkA.
- D-Tagatose 6-phosphate <=> D-Tagatose 1,6-bisphosphate. UTP + D-Tagatose 6-phosphate <=> UDP + D-Tagatose 1,6-bisphosphate (R03238, EC 2.7.1.11). Catalysed by 6-phosphofructokinase 1: pfkA.
- D-Tagatose 6-phosphate <=> D-Tagatose 1,6-bisphosphate. ITP + D-Tagatose 6-phosphate <=> IDP + D-Tagatose 1,6-bisphosphate (R03239, EC 2.7.1.11). Catalysed by 6-phosphofructokinase 1: pfkA.
- myo-Inositol 4-phosphate <=> myo-Inositol. myo-Inositol 4-phosphate + H2O <=> myo-Inositol + Orthophosphate (R01186, EC 3.1.3.25). Catalysed by myo-inositol-1(or 4)-monophosphatase: ASO14_2264.
- 4-Aminobutyraldehyde <=> 4-Aminobutanoate. 4-Aminobutyraldehyde + NADP+ + H2O <=> 4-Aminobutanoate + NADPH + H+ (R01986, EC 1.2.1.3). Catalysed by aldehyde dehydrogenase (NAD+): ASO14_1728, ASO14_2327.
- 4-Aminobutyraldehyde <=> 4-Aminobutanoate. 4-Aminobutyraldehyde + NAD+ + H2O <=> 4-Aminobutanoate + NADH + H+ (R02549, EC 1.2.1.3). Catalysed by aldehyde dehydrogenase (NAD+): ASO14_1728, ASO14_2327.
- Putrescine <=> 4-Aminobutyraldehyde. Putrescine + 2-Oxoglutarate <=> 4-Aminobutyraldehyde + L-Glutamate (R01155, EC 2.6.1.82). Catalysed by putrescine aminotransferase: ASO14_2823.
- 3,4-Dihydroxymandelaldehyde <=> 3,4-Dihydroxyphenylethyleneglycol. 3,4-Dihydroxyphenylethyleneglycol + NAD+ <=> 3,4-Dihydroxymandelaldehyde + NADH + H+ (R04880, EC 1.1.1.1). Catalysed by alcohol dehydrogenase, propanol-preferring: adh.
- L-Glutamate 5-semialdehyde <=> L-Glutamate. L-Glutamate 5-semialdehyde + NAD+ + H2O <=> L-Glutamate + NADH + H+ (R00245, EC 1.2.1.88). Catalysed by 1-pyrroline-5-carboxylate dehydrogenase: pruA.
- 3'-Phosphoadenylyl sulfate <=> Adenylyl sulfate. 3'-Phosphoadenylyl sulfate + H2O <=> Adenylyl sulfate + Orthophosphate (R00508, EC 3.1.3.7). Catalysed by bifunctional oligoribonuclease and PAP phosphatase NrnA: nrnA (ASO14_881).
- sn-Glycerol 3-phosphate <=> Glycerone phosphate. sn-Glycerol 3-phosphate + NAD+ <=> Glycerone phosphate + NADH + H+ (R00842, EC 1.1.1.94). Catalysed by glycerol-3-phosphate dehydrogenase (NAD(P)+): ASO14_1989.
- sn-Glycerol 3-phosphate <=> Glycerone phosphate. sn-Glycerol 3-phosphate + NADP+ <=> Glycerone phosphate + NADPH + H+ (R00844, EC 1.1.1.94). Catalysed by glycerol-3-phosphate dehydrogenase (NAD(P)+): ASO14_1989.
- sn-Glycerol 3-phosphate <=> Glycerol. ATP + Glycerol <=> ADP + sn-Glycerol 3-phosphate (R00847, EC 2.7.1.30). Catalysed by glycerol kinase: glpK (ASO14_1729).
- sn-Glycerol 3-phosphate <=> Glycerone phosphate. sn-Glycerol 3-phosphate + FAD <=> Glycerone phosphate + FADH2 (R00848, EC 1.1.5.3). Catalysed by glycerol-3-phosphate dehydrogenase: ASO14_1732, ASO14_2063.
- sn-Glycerol 3-phosphate <=> 1-Acyl-sn-glycerol 3-phosphate. Acyl phosphate + sn-Glycerol 3-phosphate <=> 1-Acyl-sn-glycerol 3-phosphate + Orthophosphate (R12241, EC 2.3.1.275). Catalysed by acyl phosphate:glycerol-3-phosphate acyltransferase: plsY (ASO14_1554).
- 1,2-Diacyl-sn-glycerol <=> Phosphatidate. ATP + 1,2-Diacyl-sn-glycerol <=> ADP + Phosphatidate (R02240, EC 2.7.1.107). Catalysed by diacylglycerol kinase (ATP): dagK (ASO14_419).
- Diglucosyldiacylglycerol <=> Glycerophosphoglycoglycerolipid. Phosphatidylglycerol + Diglucosyldiacylglycerol <=> 1,2-Diacyl-sn-glycerol + Glycerophosphoglycoglycerolipid (R05081, EC 2.7.8.20). Catalysed by lipoteichoic acid synthase: ASO14_1170, ASO14_145.
- alpha-Kojibiosyldiacylglycerol <=> Glycerophosphoglycoglycerolipid. Phosphatidylglycerol + alpha-Kojibiosyldiacylglycerol <=> 1,2-Diacyl-sn-glycerol + Glycerophosphoglycoglycerolipid (R10849, EC 2.7.8.20). Catalysed by lipoteichoic acid synthase: ASO14_1170, ASO14_145.
- N-Acetyl-D-glucosamine 6-phosphate <=> D-Glucosamine 6-phosphate. N-Acetyl-D-glucosamine 6-phosphate + H2O <=> D-Glucosamine 6-phosphate + Acetate (R02059, EC 3.5.1.25). Catalysed by N-acetylglucosamine-6-phosphate deacetylase: nagA (ASO14_1048).
- Globotriaosylceramide <=> Globoside. H2O + Globoside <=> N-Acetyl-D-galactosamine + Globotriaosylceramide (R05963, EC 3.2.1.52). Catalysed by hexosaminidase: ASO14_2044.
- GM3 <=> GM2. GM2 + H2O <=> GM3 + N-Acetyl-D-galactosamine (R06004, EC 3.2.1.52). Catalysed by hexosaminidase: ASO14_2044.
- CDP-diacylglycerol <=> Phosphatidylglycerophosphate. CDP-diacylglycerol + sn-Glycerol 3-phosphate <=> CMP + Phosphatidylglycerophosphate (R01801, EC 2.7.8.5). Catalysed by CDP-diacylglycerol---glycerol-3-phosphate 3-phosphatidyltransferase: pgsA (ASO14_2083).
- Cardiolipin <=> Phosphatidylglycerol. 2 Phosphatidylglycerol <=> Cardiolipin + Glycerol (R07390, EC 2.7.8.-). Catalysed by cardiolipin synthase A/B: cls (ASO14_287).
- D-Ornithine <=> 5-Amino-2-oxopentanoic acid. D-Ornithine + 2-Oxo acid <=> 5-Amino-2-oxopentanoic acid + D-Amino acid (R02459, EC 2.6.1.21). Catalysed by D-alanine transaminase: dat.
- Lactosylceramide sulfate <=> Gangliotriaosylceramide-II3 sulfate. Gangliotriaosylceramide-II3 sulfate + H2O <=> Lactosylceramide sulfate + N-Acetyl-D-galactosamine (R12963, EC 3.2.1.52). Catalysed by hexosaminidase: ASO14_2044.
- Cys-Gly <=> Glycine + L-Cysteine. Cys-Gly + H2O <=> L-Cysteine + Glycine (R00899, EC 3.4.11.1). Catalysed by leucyl aminopeptidase: ASO14_718.
- R-S-Cysteinylglycine <=> S-Substituted L-cysteine. R-S-Cysteinylglycine + H2O <=> S-Substituted L-cysteine + Glycine (R04951, EC 3.4.11.1). Catalysed by leucyl aminopeptidase: ASO14_718.
- Glutathione disulfide <=> Glutathione. Hydrogen peroxide + 2 Glutathione <=> Glutathione disulfide + 2 H2O (R00274, EC 1.11.1.9). Catalysed by glutathione peroxidase: ASO14_2043, ASO14_643.
- Nitroalkane <=> Nitrite. Ethylnitronate + Oxygen + Reduced FMN <=> Acetaldehyde + Nitrite + FMN + H2O (R00025, EC 1.13.12.16). Catalysed by nitronate monooxygenase: ASO14_2004.
- L-Asparagine <=> L-Aspartate. L-Asparagine + H2O <=> L-Aspartate + Ammonia (R00485, EC 3.5.1.1). Catalysed by L-asparaginase: ASO14_1996.
- L-Asparagine <=> L-Aspartate. ATP + L-Aspartate + L-Glutamine + H2O <=> AMP + Diphosphate + L-Asparagine + L-Glutamate (R00578, EC 6.3.5.4). Catalysed by asparagine synthase (glutamine-hydrolysing): asnB (ASO14_441).
- ITP <=> IDP. ITP + H2O <=> IDP + Orthophosphate (R00719, EC 3.6.1.73). Catalysed by inosine/xanthosine triphosphatase: ASO14_839.
- ITP <=> IMP. ITP + H2O <=> IMP + Diphosphate (R00720, EC 3.6.1.66). Catalysed by XTP/dITP diphosphohydrolase: rdgB.
- ITP <=> IDP. ATP + IDP <=> ADP + ITP (R00722, EC 2.7.4.6). Catalysed by nucleoside-diphosphate kinase: ndk.
- Ethanol <=> Acetaldehyde. Ethanol + NAD+ <=> Acetaldehyde + NADH + H+ (R00754, EC 1.1.1.1). Catalysed by alcohol dehydrogenase, propanol-preferring: adh.
- D-Ribose <=> D-Ribose 5-phosphate. ATP + D-Ribose <=> ADP + D-Ribose 5-phosphate (R01051, EC 2.7.1.15). Catalysed by ribokinase: rbsK (ASO14_1943).
- ADP-ribose <=> D-Ribose 5-phosphate. ADP-ribose + H2O <=> AMP + D-Ribose 5-phosphate (R01054, EC 3.6.1.13, 3.6.1.-). Catalysed by ADP-ribose diphosphatase: ASO14_2027.
- O-Acetyl-L-homoserine <=> L-Homocysteine. O-Acetyl-L-homoserine + Hydrogen sulfide <=> L-Homocysteine + Acetate (R01287, EC 2.5.1.49). Catalysed by O-acetylhomoserine (thiol)-lyase: ASO14_2684.
- 2-Oxosuccinamate <=> Oxaloacetate. 2-Oxosuccinamate + H2O <=> Oxaloacetate + Ammonia (R00348, EC 3.5.1.3). Catalysed by omega-amidase: ASO14_2611.
- Acyl-[acyl-carrier protein] <=> trans-2,3-Dehydroacyl-[acyl-carrier protein]. Acyl-[acyl-carrier protein] + NADP+ <=> trans-2,3-Dehydroacyl-[acyl-carrier protein] + NADPH + H+ (R01404, EC 1.3.1.10). Catalysed by enoyl-[acyl-carrier protein] reductase I: ASO14_2003.
- Cob(I)alamin <=> Cobamide coenzyme. ATP + Cob(I)alamin <=> Triphosphate + Cobamide coenzyme (R01492, EC 2.5.1.17). Catalysed by cob(I)alamin adenosyltransferase: ASO14_2567; cob(I)alamin adenosyltransferase: ASO14_1776.
- Deoxycytidine <=> dCMP. dCMP + H2O <=> Deoxycytidine + Orthophosphate (R01664, EC 3.1.3.5). Catalysed by 5'-nucleotidase: ASO14_2037.
- Deoxycytidine <=> dCMP. ATP + Deoxycytidine <=> ADP + dCMP (R01666, EC 2.7.1.74). Catalysed by deoxyadenosine/deoxycytidine kinase: ASO14_2878.
- (R)-S-Lactoylglutathione <=> (R)-Lactate. (R)-S-Lactoylglutathione + H2O <=> Glutathione + (R)-Lactate (R01736, EC 3.1.2.6). Catalysed by hydroxyacylglutathione hydrolase: ASO14_1171.
- O-Acetyl-L-homoserine <=> L-Homoserine. Acetyl-CoA + L-Homoserine <=> CoA + O-Acetyl-L-homoserine (R01776, EC 2.3.1.31). Catalysed by homoserine O-succinyltransferase/O-acetyltransferase: metA.
- O-Acetyl-L-homoserine <=> L-Homocysteine. O-Acetyl-L-homoserine + Thiosulfate + Thioredoxin + H+ <=> L-Homocysteine + Sulfite + Thioredoxin disulfide + Acetate (R02026). Catalysed by cystathionine gamma-synthase: ASO14_1836; O-acetylhomoserine (thiol)-lyase: ASO14_2684.
- Imidazole-4-acetaldehyde <=> Imidazole-4-acetate. Imidazole-4-acetaldehyde + NAD+ + H2O <=> Imidazole-4-acetate + NADH + H+ (R04065, EC 1.2.1.3). Catalysed by aldehyde dehydrogenase (NAD+): ASO14_1728, ASO14_2327.
- (S)-Lactaldehyde <=> Methylglyoxal. (S)-Lactaldehyde + NADP+ <=> Methylglyoxal + NADPH + H+ (R02260, EC 1.1.1.283). Catalysed by methylglyoxal/glyoxal reductase: ASO14_1331, yvgN (ASO14_516).
- Nicotinamide-beta-riboside <=> Nicotinamide. Nicotinamide-beta-riboside + Orthophosphate <=> Nicotinamide + alpha-D-Ribose 1-phosphate (R02294, EC 2.4.2.1). Catalysed by purine-nucleoside phosphorylase: deoD.
- Nicotinamide-beta-riboside <=> Nicotinamide D-ribonucleotide. Nicotinamide D-ribonucleotide + H2O <=> Nicotinamide-beta-riboside + Orthophosphate (R02323, EC 3.1.3.5). Catalysed by 5'-nucleotidase: ASO14_2037.
- Nicotinamide D-ribonucleotide <=> NAD+. ATP + Nicotinamide D-ribonucleotide <=> Diphosphate + NAD+ (R00137, EC 2.7.7.18). Catalysed by nicotinate-nucleotide adenylyltransferase: nadD.
- Deoxycytidine <=> Deoxyuridine. Deoxycytidine + H2O <=> Deoxyuridine + Ammonia (R02485, EC 3.5.4.5). Catalysed by cytidine deaminase: cdd.
- Deoxyuridine <=> dUMP. ATP + Deoxyuridine <=> ADP + dUMP (R02099, EC 2.7.1.21). Catalysed by thymidine kinase: tdk.
- Deoxyuridine <=> dUMP. dUMP + H2O <=> Deoxyuridine + Orthophosphate (R02102, EC 3.1.3.5). Catalysed by 5'-nucleotidase: ASO14_2037.
- Deoxyuridine <=> Uracil. Deoxyuridine + Orthophosphate <=> Uracil + 2-Deoxy-D-ribose 1-phosphate (R02484, EC 2.4.2.2, 2.4.2.1). Catalysed by pyrimidine-nucleoside phosphorylase: pdp; purine-nucleoside phosphorylase: deoD.
- (R)-S-Lactoylglutathione <=> Methylglyoxal. (R)-S-Lactoylglutathione <=> Glutathione + Methylglyoxal (R02530, EC 4.4.1.5). Catalysed by lactoylglutathione lyase: ASO14_1547.
- 2-Deoxy-D-ribose 1-phosphate <=> 2-Deoxy-D-ribose 5-phosphate (R02749, EC 5.4.2.7). Catalysed by phosphopentomutase: deoB.
- 2-Deoxy-D-ribose 5-phosphate <=> D-Glyceraldehyde 3-phosphate. 2-Deoxy-D-ribose 5-phosphate <=> D-Glyceraldehyde 3-phosphate + Acetaldehyde (R01066, EC 4.1.2.4). Catalysed by deoxyribose-phosphate aldolase: deoC (ASO14_1117).
- 2-Deoxy-D-ribose 5-phosphate <=> Deoxyribose. 2-Deoxy-D-ribose 5-phosphate + ADP <=> Deoxyribose + ATP (R02750, EC 2.7.1.15). Catalysed by ribokinase: rbsK.
- 3-Oxoacyl-[acyl-carrier protein] <=> (3R)-3-Hydroxyacyl-[acyl-carrier protein]. (3R)-3-Hydroxyacyl-[acyl-carrier protein] + NADP+ <=> 3-Oxoacyl-[acyl-carrier protein] + NADPH + H+ (R02767, EC 1.1.1.100). Catalysed by 3-oxoacyl-[acyl-carrier protein] reductase: ASO14_2086, fabG, ASO14_2273, ASO14_2967, ASO14_774.
- (3R)-3-Hydroxyacyl-[acyl-carrier protein] <=> trans-2,3-Dehydroacyl-[acyl-carrier protein]. (3R)-3-Hydroxyacyl-[acyl-carrier protein] <=> trans-2,3-Dehydroacyl-[acyl-carrier protein] + H2O (R10208, EC 4.2.1.59). Catalysed by 3-hydroxyacyl-[acyl-carrier-protein] dehydratase: fabZ.
- UDP-N-acetylmuramoyl-L-alanine <=> UDP-N-acetylmuramoyl-L-alanyl-D-glutamate. ATP + UDP-N-acetylmuramoyl-L-alanine + D-Glutamate <=> ADP + Orthophosphate + UDP-N-acetylmuramoyl-L-alanyl-D-glutamate (R02783, EC 6.3.2.9). Catalysed by UDP-N-acetylmuramoylalanine--D-glutamate ligase: murD (ASO14_2232).
- UDP-N-acetylmuramoyl-L-alanyl-D-glutamate <=> UDP-N-acetylmuramoyl-L-alanyl-gamma-D-glutamyl-L-lysine. ATP + UDP-N-acetylmuramoyl-L-alanyl-D-glutamate + L-Lysine <=> ADP + Orthophosphate + UDP-N-acetylmuramoyl-L-alanyl-gamma-D-glutamyl-L-lysine (R02786, EC 6.3.2.7). Catalysed by UDP-N-acetylmuramoyl-L-alanyl-D-glutamate-L-lysine ligase: murE (ASO14_2324).
- UDP-N-acetylmuramoyl-L-alanyl-gamma-D-glutamyl-L-lysine <=> UDPMurNAc(oyl-L-Ala-D-gamma-Glu-L-Lys-D-Ala-D-Ala). ATP + UDP-N-acetylmuramoyl-L-alanyl-gamma-D-glutamyl-L-lysine + D-Alanyl-D-alanine <=> ADP + Orthophosphate + UDPMurNAc(oyl-L-Ala-D-gamma-Glu-L-Lys-D-Ala-D-Ala) (R04573, EC 6.3.2.10). Catalysed by UDP-N-acetylmuramoyl-tripeptide--D-alanyl-D-alanine ligase: murF.
- UDPMurNAc(oyl-L-Ala-D-gamma-Glu-L-Lys-D-Ala-D-Ala) <=> MurAc(oyl-L-Ala-D-gamma-Glu-L-Lys-D-Ala-D-Ala)-diphospho-undecaprenol. UDPMurNAc(oyl-L-Ala-D-gamma-Glu-L-Lys-D-Ala-D-Ala) + di-trans,poly-cis-Undecaprenyl phosphate <=> UMP + MurAc(oyl-L-Ala-D-gamma-Glu-L-Lys-D-Ala-D-Ala)-diphospho-undecaprenol (R05629, EC 2.7.8.13). Catalysed by phospho-N-acetylmuramoyl-pentapeptide-transferase: mraY.
- MurAc(oyl-L-Ala-D-gamma-Glu-L-Lys-D-Ala-D-Ala)-diphospho-undecaprenol <=> Undecaprenyl-diphospho-N-acetylmuramoyl-(N-acetylglucosamine)-L-alanyl-gamma-D-glutamyl-L-lysyl-D-alanyl-D-alanine. MurAc(oyl-L-Ala-D-gamma-Glu-L-Lys-D-Ala-D-Ala)-diphospho-undecaprenol + UDP-N-acetyl-alpha-D-glucosamine <=> Undecaprenyl-diphospho-N-acetylmuramoyl-(N-acetylglucosamine)-L-alanyl-gamma-D-glutamyl-L-lysyl-D-alanyl-D-alanine + UDP (R05662, EC 2.4.1.227). Catalysed by UDP-N-acetylglucosamine--N-acetylmuramyl-(pentapeptide) pyrophosphoryl-undecaprenol N-acetylglucosamine transferase: murG.
- XTP <=> Xanthosine 5'-phosphate. XTP + H2O <=> Xanthosine 5'-phosphate + Diphosphate (R02720, EC 3.6.1.66). Catalysed by XTP/dITP diphosphohydrolase: rdgB.
- Pantetheine <=> Pantetheine 4'-phosphate. ATP + Pantetheine <=> ADP + Pantetheine 4'-phosphate (R02971, EC 2.7.1.33). Catalysed by type II pantothenate kinase: coaA.
- 3-Mercaptolactate <=> Mercaptopyruvate. 3-Mercaptolactate + NAD+ <=> Mercaptopyruvate + NADH + H+ (R03104, EC 1.1.1.27). Catalysed by L-lactate dehydrogenase: ASO14_1367.
- UDP-N-acetylmuramoyl-L-alanine <=> UDP-N-acetylmuramate. ATP + UDP-N-acetylmuramate + L-Alanine <=> ADP + Orthophosphate + UDP-N-acetylmuramoyl-L-alanine (R03193, EC 6.3.2.8). Catalysed by UDP-N-acetylmuramate--alanine ligase: murC (ASO14_844).
- O-Acetyl-L-homoserine <=> L-Cystathionine. O-Acetyl-L-homoserine + L-Cysteine <=> L-Cystathionine + Acetate (R03217, EC 2.5.1.48). Catalysed by cystathionine gamma-synthase: ASO14_1836.
- 4-Trimethylammoniobutanal <=> 4-Trimethylammoniobutanoate. 4-Trimethylammoniobutanal + NAD+ + H2O <=> 4-Trimethylammoniobutanoate + NADH + H+ (R03283, EC 1.2.1.3). Catalysed by aldehyde dehydrogenase (NAD+): ASO14_1728, ASO14_2327.
- 2',3'-Cyclic AMP <=> 3'-AMP. 2',3'-Cyclic AMP + H2O <=> 3'-AMP (R03537, EC 3.1.4.16). Catalysed by 2',3'-cyclic-nucleotide 2'-phosphodiesterase: ASO14_2079.
- 2',3'-Cyclic UMP <=> 3'-UMP. 2',3'-Cyclic UMP + H2O <=> 3'-UMP (R03538, EC 3.1.4.16). Catalysed by 2',3'-cyclic-nucleotide 2'-phosphodiesterase: ASO14_2079.
- Carbamate <=> Carbamoyl phosphate. ATP + Carbamate <=> ADP + Carbamoyl phosphate (R01395, EC 6.3.5.5). Catalysed by carbamoyl-phosphate synthase large subunit: carB; carbamoyl-phosphate synthase small subunit: carA.
- D-Allose 6-phosphate <=> D-Allulose 6-phosphate (R09030, EC 5.3.1.6). Catalysed by ribose 5-phosphate isomerase B: rpiB.
- L-Selenocysteine <=> L-Alanine + Hydrogen selenide. L-Selenocysteine + Reduced acceptor <=> Hydrogen selenide + L-Alanine + Acceptor (R03599, EC 4.4.1.16). Catalysed by cysteine desulfurase / selenocysteine lyase: sufS (ASO14_685).
- Phylloquinone <=> Phylloquinol. Phylloquinone + NADH + H+ <=> Phylloquinol + NAD+ (R03816, EC 1.6.5.2). Catalysed by NAD(P)H dehydrogenase (quinone): ASO14_2947.
- Glutaminyl-tRNA <=> L-Glutamyl-tRNA(Gln). Glutaminyl-tRNA + L-Glutamate + Orthophosphate + ADP <=> L-Glutamyl-tRNA(Gln) + L-Glutamine + ATP + H2O (R03905, EC 6.3.5.7). Catalysed by aspartyl-tRNA(Asn)/glutamyl-tRNA(Gln) amidotransferase subunit A: gatA (ASO14_410); aspartyl-tRNA(Asn)/glutamyl-tRNA(Gln) amidotransferase subunit B: gatB (ASO14_411); aspartyl-tRNA(Asn)/glutamyl-tRNA(Gln) amidotransferase subunit C: gatC (ASO14_409).
- L-Glutamyl-tRNA(Gln) <=> L-Glutamate. ATP + L-Glutamate + tRNA(Gln) <=> AMP + Diphosphate + L-Glutamyl-tRNA(Gln) (R03651, EC 6.1.1.24). Catalysed by nondiscriminating glutamyl-tRNA synthetase: gltX.
- 2',3'-Cyclic CMP <=> 3'-CMP. 2',3'-Cyclic CMP + H2O <=> 3'-CMP (R03929, EC 3.1.4.16). Catalysed by 2',3'-cyclic-nucleotide 2'-phosphodiesterase: ASO14_2079.
- 2-Aminoethylphosphonate <=> Phosphonoacetaldehyde. 2-Aminoethylphosphonate + Pyruvate <=> Phosphonoacetaldehyde + L-Alanine (R04152, EC 2.6.1.37). Catalysed by 2-aminoethylphosphonate-pyruvate transaminase: phnW (ASO14_1515).
- Globoside <=> alpha-D-Galactosyl-(1->4)-beta-D-galactosyl-(1->4)-beta-D-glucosyl-(1<->1)-ceramide. alpha-D-Galactosyl-(1->4)-beta-D-galactosyl-(1->4)-beta-D-glucosyl-(1<->1)-ceramide + N-Acetyl-D-galactosamine <=> Globoside + H2O (R04184, EC 3.2.1.52). Catalysed by hexosaminidase: ASO14_2044.
- (2S,3S)-3-Hydroxy-2-methylbutanoyl-CoA <=> 2-Methylacetoacetyl-CoA. (2S,3S)-3-Hydroxy-2-methylbutanoyl-CoA + NAD+ <=> 2-Methylacetoacetyl-CoA + NADH + H+ (R04203, EC 1.1.1.35). Catalysed by 3-hydroxyacyl-CoA dehydrogenase: ASO14_181.
- 2-Methylbut-2-enoyl-CoA <=> (S)-2-Methylbutanoyl-CoA. (S)-2-Methylbutanoyl-CoA + Acceptor <=> 2-Methylbut-2-enoyl-CoA + Reduced acceptor (R03172, EC 1.3.8.1). Catalysed by butyryl-CoA dehydrogenase: ASO14_2560.
- N-Acetyl-D-galactosaminyl-(N-acetylneuraminyl)-D-galactosyl-D-glucosylceramide <=> GM3. N-Acetyl-D-galactosaminyl-(N-acetylneuraminyl)-D-galactosyl-D-glucosylceramide + H2O <=> GM3 + N-Acetyl-D-galactosamine (R04586, EC 3.2.1.52). Catalysed by hexosaminidase: ASO14_2044.
- 5-Hydroxyindoleacetaldehyde <=> 5-Hydroxyindoleacetate. 5-Hydroxyindoleacetaldehyde + NAD+ + H2O <=> 5-Hydroxyindoleacetate + H+ + NADH (R04903, EC 1.2.1.3). Catalysed by aldehyde dehydrogenase (NAD+): ASO14_1728, ASO14_2327.
- L-Selenocysteine <=> L-Selenocystathionine. O-Phosphorylhomoserine + L-Selenocysteine <=> L-Selenocystathionine + Orthophosphate (R04944, EC 2.5.1.48). Catalysed by cystathionine gamma-synthase: ASO14_1836.
- L-Selenocystathionine <=> Selenohomocysteine. L-Selenocystathionine + H2O <=> Selenohomocysteine + Ammonia + Pyruvate (R04941, EC 4.4.1.13). Catalysed by cysteine-S-conjugate beta-lyase: metC; cysteine-S-conjugate beta-lyase: patB.
- Selenohomocysteine <=> L-Selenomethionine. Selenohomocysteine + 5-Methyltetrahydropteroyltri-L-glutamate <=> L-Selenomethionine + Tetrahydropteroyltri-L-glutamate (R09365, EC 2.1.1.13, 2.1.1.14). Catalysed by 5-methyltetrahydrofolate--homocysteine methyltransferase: metH; 5-methyltetrahydropteroyltriglutamate--homocysteine methyltransferase: metE; methionine synthase / methylenetetrahydrofolate reductase (NADH): ASO14_347.
- L-Selenomethionine <=> Selenomethionyl-tRNA(Met). ATP + L-Selenomethionine + tRNA(Met) <=> AMP + Diphosphate + Selenomethionyl-tRNA(Met) (R04773, EC 6.1.1.10). Catalysed by methionyl-tRNA synthetase: metG (ASO14_2855).
- L-Selenocysteine <=> L-Selenocystathionine. O-Succinyl-L-homoserine + L-Selenocysteine <=> L-Selenocystathionine + Succinate (R04946, EC 2.5.1.48). Catalysed by cystathionine gamma-synthase: ASO14_1836.
- GA2 <=> Lactosylceramide. GA2 + H2O <=> Lactosylceramide + N-Acetyl-D-galactosamine (R03492, EC 3.2.1.52). Catalysed by hexosaminidase: ASO14_2044.
- 2',3'-Cyclic GMP <=> Guanosine 3'-phosphate. 2',3'-Cyclic GMP + H2O <=> Guanosine 3'-phosphate (R05135, EC 3.1.4.16). Catalysed by 2',3'-cyclic-nucleotide 2'-phosphodiesterase: ASO14_2079.
- trans-3-Chloroacrylic acid <=> trans-3-Chloroallyl aldehyde. trans-3-Chloroallyl aldehyde + H2O <=> trans-3-Chloroacrylic acid + 2 H+ (R05237, EC 1.2.1.3). Catalysed by aldehyde dehydrogenase (NAD+): ASO14_1728, ASO14_2327.
- trans-3-Chloroallyl aldehyde <=> trans-3-Chloro-2-propene-1-ol. trans-3-Chloro-2-propene-1-ol + NAD+ <=> trans-3-Chloroallyl aldehyde + NADH + H+ (R05233, EC 1.1.1.1). Catalysed by alcohol dehydrogenase, propanol-preferring: adh.
- cis-3-Chloroacrylic acid <=> cis-3-Chloroallyl aldehyde. cis-3-Chloroallyl aldehyde + H2O <=> cis-3-Chloroacrylic acid + 2 H+ (R05238, EC 1.2.1.3). Catalysed by aldehyde dehydrogenase (NAD+): ASO14_1728, ASO14_2327.
- cis-3-Chloroallyl aldehyde <=> cis-3-Chloro-2-propene-1-ol. cis-3-Chloro-2-propene-1-ol + NAD+ <=> cis-3-Chloroallyl aldehyde + NADH + H+ (R05234, EC 1.1.1.1). Catalysed by alcohol dehydrogenase, propanol-preferring: adh.
- Chloroacetic acid <=> Chloroacetaldehyde. Chloroacetaldehyde + NAD+ + H2O <=> Chloroacetic acid + NADH + H+ (R05286, EC 1.2.1.3). Catalysed by aldehyde dehydrogenase (NAD+): ASO14_1728, ASO14_2327.
- Chloroacetic acid <=> Glycolate. Chloroacetic acid + H2O <=> Glycolate + Hydrochloric acid (R05287, EC 3.8.1.2). Catalysed by 2-haloacid dehalogenase: ASO14_1337.
- 4-Chlorocatechol <=> 5-Chloro-2-hydroxymuconic semialdehyde. 4-Chlorocatechol + Oxygen <=> 5-Chloro-2-hydroxymuconic semialdehyde (R05406, EC 1.13.11.2). Catalysed by catechol 2,3-dioxygenase: ASO14_1862, ASO14_2209.
- (R)-Lipoate <=> Lipoyl-AMP. ATP + (R)-Lipoate <=> Diphosphate + Lipoyl-AMP (R07770, EC 6.3.1.20). Catalysed by lipoate---protein ligase: ASO14_569.
- (S)-2-Aminobutanoate <=> 2-Oxobutanoate. (S)-2-Aminobutanoate + 2-Oxoglutarate <=> 2-Oxobutanoate + L-Glutamate (R10991, EC 2.6.1.42). Catalysed by branched-chain amino acid aminotransferase: ilvE.
- (R)-Lipoate <=> Enzyme N6-(lipoyl)lysine. ATP + (R)-Lipoate + [Lipoyl-carrier protein]-L-lysine <=> Protein N6-(lipoyl)lysine + AMP + Diphosphate (R11143, EC 6.3.1.20). Catalysed by lipoate---protein ligase: ASO14_569.
- Acyl-[acyl-carrier protein] <=> Acyl phosphate. Acyl-[acyl-carrier protein] + Orthophosphate <=> Acyl phosphate + Acyl-carrier protein (R12240, EC 2.3.1.274). Catalysed by phosphate acyltransferase: plsX (ASO14_2184).
- (R)-Lipoate <=> Lipoylprotein. ATP + (R)-Lipoate + Glycine cleavage system H <=> Lipoylprotein + AMP + Diphosphate (R12433, EC 6.3.1.20). Catalysed by lipoate---protein ligase: ASO14_569.
- Dihydrolipoate <=> Dihydrolipoyl-AMP. ATP + Dihydrolipoate <=> Dihydrolipoyl-AMP + Diphosphate (R12434). Catalysed by lipoate---protein ligase: ASO14_569.
- Acyl-[acyl-carrier protein] + Malonyl-[acyl-carrier protein] <=> 3-Oxoacyl-[acyl-carrier protein] + CO2 + Acyl-carrier protein (R02768, EC 2.3.1.179). Catalysed by 3-oxoacyl-[acyl-carrier-protein] synthase II: fabF.

Other genes on the map:
- atpB (ASO14_2528): ATP synthase F0, A subunit [K02108]
- atpF (ASO14_2526): ATP synthase F0, B subunit [K02109]
- atpE (ASO14_2527): ATP synthase F0, C subunit [K02110]
- atpA (ASO14_2524): ATP synthase F1, alpha subunit [K02111; EC 7.1.2.2, 7.2.2.1]
- atpD (ASO14_2522): ATP synthase F1, beta subunit [K02112; EC 7.1.2.2, 7.2.2.1]
- atpH (ASO14_2525): ATP synthase F1, delta subunit [K02113]
- atpC (ASO14_2521): ATP synthase F1, epsilon subunit [K02114]
- atpG (ASO14_2523): ATP synthase F1, gamma subunit [K02115]
- ASO14_1926: cytochrome C and Quinol oxidase polypeptide I family protein [K02274; EC 7.1.1.9]
- ASO14_1925: cytochrome C oxidase subunit II, periplasmic domain protein [K02275; EC 7.1.1.9]
- ASO14_1055: glucosamine-6-phosphate isomerases/6-phosphogluconolactonase family protein [K02564; EC 3.5.99.6]
- ASO14_854: penicillin binding transpeptidase domain protein [K03693]
- ASO14_709: pyridine nucleotide-disulfide oxidoreductase family protein [K03885; EC 1.6.5.9]
- yjlD (ASO14_981): NADH dehydrogenase-like protein yjlD [K03885; EC 1.6.5.9]
- ASO14_1937: penicillin-binding, 1A family protein [K05366; EC 2.4.99.28, 3.4.16.4]
- dacA (ASO14_2885): D-alanyl-D-alanine carboxypeptidase dacA [K07258; EC 3.4.16.4]
- ASO14_767: D-Ala-D-Ala carboxypeptidase 3 family protein [K07258; EC 3.4.16.4]
- ASO14_286: D-alanyl-D-alanine carboxypeptidase family protein [K07260; EC 3.4.17.14]
- ASO14_2234: PASTA domain protein [K08724]
- ASO14_2612: aminotransferase class I and II family protein [K08969; EC 2.6.1.117]
- pbpD (ASO14_727): penicillin-binding protein 4 [K18770; EC 2.4.99.28, 3.4.16.4]
- ASO14_1158: penicillin binding transpeptidase domain protein [K21465]

Modules complete in this genome:
- Lysine biosynthesis, DAP dehydrogenase pathway, aspartate => lysine (M00526)
- Lysine biosynthesis, DAP aminotransferase pathway, aspartate => lysine (M00527)
- Valine/isoleucine biosynthesis, pyruvate => valine / 2-oxobutanoate => isoleucine (M00019)
- Cysteine biosynthesis, serine => cysteine (M00021)
- Shikimate pathway, phosphoenolpyruvate + erythrose-4P => chorismate (M00022)
- Tryptophan biosynthesis, chorismate => tryptophan (M00023)
- GABA (gamma-Aminobutyrate) shunt (M00027)
- Riboflavin biosynthesis, plants and bacteria, GTP => riboflavin/FMN/FAD (M00125)
- Tetrahydrofolate biosynthesis, GTP => THF (M00126)
- Histidine biosynthesis, PRPP => histidine (M00026)
- Ornithine biosynthesis, glutamate => ornithine (M00028)
- De novo purine biosynthesis, PRPP + glutamine => IMP (M00048)
- Adenine ribonucleotide biosynthesis, IMP => ADP,ATP (M00049)
- Guanine ribonucleotide biosynthesis, IMP => GDP,GTP (M00050)
- Pyrimidine ribonucleotide biosynthesis, UMP => UDP/UTP,CDP/CTP (M00052)
- Deoxyribonucleotide biosynthesis, ADP/GDP/CDP/UDP => dATP/dGTP/dCTP/dUTP (M00053)
- beta-Oxidation, acyl-CoA synthesis (M00086)
- Polyamine biosynthesis, arginine => agmatine => putrescine => spermidine (M00133)
- C1-unit interconversion, prokaryotes (M00140)
- Citrate cycle, first carbon oxidation, oxaloacetate => 2-oxoglutarate (M00010)
- Citrate cycle, second carbon oxidation, 2-oxoglutarate => oxaloacetate (M00011)
- Glyoxylate cycle (M00012)
- Glycolysis, core module involving three-carbon compounds (M00002)
- Gluconeogenesis, oxaloacetate => fructose-6P (M00003)
- PRPP biosynthesis, ribose-5P => PRPP (M00005)
- NAD biosynthesis, aspartate => quinolinate => NAD (M00115)
- Lysine biosynthesis, acetyl-DAP pathway, aspartate => lysine (M00525)
- Pentose phosphate pathway, non-oxidative phase, fructose-6P => ribose-5P (M00007)
- Citrate cycle (TCA cycle, Krebs cycle) (M00009)
- Proline biosynthesis, glutamate => proline (M00015)
- Methionine biosynthesis, aspartate => homoserine => methionine (M00017)
- Threonine biosynthesis, aspartate => homoserine => threonine (M00018)
- Coenzyme A biosynthesis, pantothenate => CoA (M00120)
- Assimilatory sulfate reduction, sulfate => H2S (M00176)
- Glycine cleavage system (M00621)
- Cytochrome aa3-600 menaquinol oxidase (M00416)
- Isoleucine biosynthesis, threonine => 2-oxobutanoate => isoleucine (M00570)
- F-type ATPase, prokaryotes and chloroplasts (M00157)
- Leucine biosynthesis, 2-oxoisovalerate => 2-oxoisocaproate (M00432)
- Fatty acid biosynthesis, initiation (M00082)
- Fatty acid biosynthesis, elongation (M00083)
- Pyruvate oxidation, pyruvate => acetyl-CoA (M00307)
- Phosphatidylethanolamine (PE) biosynthesis, PA => PS => PE (M00093)
- Arginine biosynthesis, ornithine => arginine (M00844)
- Siroheme biosynthesis, glutamyl-tRNA => siroheme (M00846)
- Lipoic acid biosynthesis, animals and bacteria, octanoyl-ACP => dihydrolipoyl-H => dihydrolipoyl-E2 (M00883)
- Molybdenum cofactor biosynthesis, GTP => molybdenum cofactor (M00880)
- Proline degradation, proline => glutamate (M00970)
- Proline metabolism (M00972)
- Heme biosynthesis, bacteria, glutamyl-tRNA => coproporphyrin III => heme (M00926)
- UDP-GlcNAc biosynthesis, prokaryotes, Fru-6P => UDP-GlcNAc (M00909)
- Pyridoxal phosphate biosynthesis, R5P + glyceraldehyde-3P + glutamine => pyridoxal-P (M00916)
- Thiamine salvage pathway, HMP/HET => TMP (M00899)
- UDP-MurNAc biosynthesis, Fru-6P => UDP-MurNAc (M00995)

Related pathways:
- Glycolysis / Gluconeogenesis; Citrate cycle (TCA cycle); Pentose phosphate pathway; Pentose and glucuronate interconversions; Fructose and mannose metabolism; Fatty acid biosynthesis; Fatty acid degradation; Mycolic acid biosynthesis; Steroid biosynthesis; Ubiquinone and other terpenoid-quinone biosynthesis; Oxidative phosphorylation; Arginine biosynthesis; Purine metabolism; Pyrimidine metabolism; Alanine, aspartate and glutamate metabolism; Glycine, serine and threonine metabolism; Monobactam biosynthesis; Cysteine and methionine metabolism; Valine, leucine and isoleucine degradation; Valine, leucine and isoleucine biosynthesis; Lysine biosynthesis; Lysine degradation; Arginine and proline metabolism; Carbapenem biosynthesis; Histidine metabolism; Tyrosine metabolism; Phenylalanine metabolism; Chlorocyclohexane and chlorobenzene degradation; Benzoate degradation; Tryptophan metabolism; Phenylalanine, tyrosine and tryptophan biosynthesis; Novobiocin biosynthesis; beta-Alanine metabolism; Taurine and hypotaurine metabolism; Phosphonate and phosphinate metabolism; Selenocompound metabolism; Cyanoamino acid metabolism; D-Amino acid metabolism; Glutathione metabolism; Other glycan degradation; Amino sugar and nucleotide sugar metabolism; Biosynthesis of various nucleotide sugars; O-Antigen repeat unit biosynthesis; Exopolysaccharide biosynthesis; Peptidoglycan biosynthesis; Teichoic acid biosynthesis; Glycerolipid metabolism; Inositol phosphate metabolism; Glycerophospholipid metabolism; alpha-Linolenic acid metabolism; Sphingolipid metabolism; Pyruvate metabolism; Dioxin degradation; Xylene degradation; Chloroalkane and chloroalkene degradation; Naphthalene degradation; Glyoxylate and dicarboxylate metabolism; Propanoate metabolism; Butanoate metabolism; C5-Branched dibasic acid metabolism; One carbon pool by folate; Methane metabolism; Carbon fixation by Calvin cycle; Other carbon fixation pathways; Thiamine metabolism; Riboflavin metabolism; Vitamin B6 metabolism; Nicotinate and nicotinamide metabolism; Pantothenate and CoA biosynthesis; Biotin metabolism; Lipoic acid metabolism; Folate biosynthesis; Porphyrin metabolism; Terpenoid backbone biosynthesis; Carotenoid biosynthesis; Pinene, camphor and geraniol degradation; Sesquiterpenoid and triterpenoid biosynthesis; Nitrogen metabolism; Sulfur metabolism; Steroid degradation; Biosynthesis of various plant secondary metabolites
